One subsystem of EMBL GEMs Dialister pneumosintes F0677, a genome-scale metabolic model of Dialister pneumosintes F0677: 4 reactions.
The model file names no subsystems; reactions are grouped by the subsystem or pathway that their identifiers have in BiGG, VMH, KEGG or MetaCyc, so a group may be only a fragment of its pathway.

reaction | equation | compartment | EC | gene rule | PMID
Fatty acid oxidation (tetradecanoate) | ATP + 7 CoA + 6 FAD + 6 H2O + 6 NAD+ + Tetradecanoate (n-C14:0) -> 7 Acetyl-CoA + AMP + 6 FADH2 + 6 H+ + 6 NADH + Diphosphate | cytosol | - | - | -
FAO10 | ATP + 9 CoA + 7 FAD + 8 H2O + 8 NAD+ + Octadecenoate (n-C18:1) -> 9 Acetyl-CoA + AMP + 7 FADH2 + 8 H+ + 8 NADH + Diphosphate | cytosol | - | - | -
FAO11 | ATP + 8 CoA + 6 FAD + 7 H2O + Hexadecenoate (n-C16:1) + 7 NAD+ -> 8 Acetyl-CoA + AMP + 6 FADH2 + 7 H+ + 7 NADH + Diphosphate | cytosol | - | - | -
Fatty acid oxidation (octadecanoate) | ATP + 9 CoA + 8 FAD + 8 H2O + 8 NAD+ + Octadecanoate (n-C18:0) -> 9 Acetyl-CoA + AMP + 8 FADH2 + 8 H+ + 8 NADH + Diphosphate | cytosol | - | - | -

Subsystem: Fatty Acid Metabolism